AGORA2 Escherichia coli EC1862: Unassigned
Organism: Escherichia coli EC1862
5 reactions and 8 genes.

- ATP + H+ + Propionate -> Propinol adenylate + Diphosphate in the cytosol. Propanoate:CoA ligase (AMP-forming) irreversible, encoded by WP_000078217.1 or BE33_RS01940.
- Propinol adenylate + CoA <-> AMP + H+ + Propanoyl-CoA in the cytosol. Propinol Adenylate:Coa Ligase (AMP-Forming) Ec:6.2.1.17 Ec:6.2.1.1, encoded by BE33_RS01940 or WP_000078217.1.
- ATP + D-glycerate -> 3-Phospho-D-glycerate + ADP + H+ in the cytosol. ATP:(R)-Glycerate 3-Phosphotransferase Ec:2.7.1.31, encoded by (WP_001301934.1 or WP_000706350.1 or BE33_RS22410) or (BE33_RS15235 or BE33_RS10195).
- Isocitrate + NADP+ <-> oxalatosuccinate(3-) + H+ + NADPH in the cytosol. Isocitrate:NADP+ Oxidoreductase (Decarboxylating) Ec:1.1.1.42, encoded by BE33_RS18010.
- oxalatosuccinate(3-) + H+ -> 2-Oxoglutarate + CO2 in the cytosol. Oxalosuccinate:NADP+ Oxidoreductase (Decarboxylating) Ec:1.1.1.42, encoded by BE33_RS18010.

Genes: BE33_RS18010, BE33_RS01940, WP_000078217.1, WP_001301934.1, WP_000706350.1, BE33_RS22410, BE33_RS15235, BE33_RS10195